GCA_000020225.1 (dienerlab/2026_strain_course): L-leucine degradation I
Organism: an organism or community that the file does not name
7 reactions and 1 gene.

1. L-Leucine:2-oxoglutarate aminotransferase (rxn00806_c0), EC 2.6.1.42
   2-Oxoglutarate + L-Leucine <-> L-Glutamate + 4MOP  (cytosol)
   KEGG R01090; MetaNetX MNXR96229

2. L-Valine:2-oxoglutarate aminotransferase (rxn00903_c0), EC 2.6.1.42
   2-Oxoglutarate + L-Valine <-> L-Glutamate + 3-Methyl-2-oxobutanoate  (cytosol)
   KEGG R01214; MetaNetX MNXR96230

3. L-Isoleucine:2-oxoglutarate aminotransferase (rxn01575_c0), EC 2.6.1.42
   2-Oxoglutarate + L-Isoleucine <-> L-Glutamate + 3MOP  (cytosol)
   KEGG R02199; MetaNetX MNXR96228

4. (S)-3-methyl-2-oxopentanoate:NAD+ 2-oxidoreductase (CoA-methylbutanoylating) (rxn02269_c0), EC 1.2.1.25
   NAD + CoA + 3MOP -> CO2 + NADH + 2-Methylbutyryl-CoA  (cytosol)
   Genes: CP001071_1_889
   MetaNetX MNXR102174

5. 3-methyl-2-oxobutanoate:NAD+ oxidoreductase (CoA-mehtylpropanoylating) (rxn00899_c0), EC 1.2.1.25
   NAD + CoA + 3-Methyl-2-oxobutanoate -> CO2 + NADH + Isobutyryl-CoA  (cytosol)
   Genes: CP001071_1_889
   KEGG R01210; MetaNetX MNXR102173

6. 4-methyl-2-oxopentanoate:NAD+ oxidoreductase (CoA-mehtylpropanoylating) (rxn01207_c0), EC 1.2.1.25
   NAD + CoA + 4MOP -> CO2 + NADH + Isovaleryl-CoA  (cytosol)
   Genes: CP001071_1_889
   KEGG R01651; MetaNetX MNXR102172

7. 3-Methylcrotonoyl-CoA:carbon-dioxide ligase (ADP-forming) (rxn02889_c0), EC 6.4.1.4
   ATP + H2CO3 + Dimethylacryloyl-CoA -> Phosphate + H+ + ADP + 3-Methylglutaconyl-CoA  (cytosol)
   KEGG R04138; MetaNetX MNXR101411